Beta oxidation of even-chain fatty acids (mitochondrial) in an organism or community that the file does not name
Subsystem of workspaceTestingODEs20thAug (franciscozorrilla/Chalmers-iGEM2018), a genome-scale metabolic model of an organism or community that the file does not name. It holds 59 reactions.

1. Medium-Chain Acyl Coenzyme A Dehydrogenase, EC 1.3.8.7, 1.3.8.8, 1.3.8.9
   docosanoyl-CoA + FAD ⇌ (2E)-docosenoyl-CoA + FADH2  (mitochondria)

2. Enoyl Coenzyme A Hydratase, EC 4.2.1.17
   (2E)-docosenoyl-CoA + H2O ⇌ 3-hydroxydocosanoyl-CoA  (mitochondria)

3. 3-Hydroxyacyl Coenzyme A Dehydrogenase, EC 1.1.1.35, 1.1.1.211
   3-hydroxydocosanoyl-CoA + NAD+ ⇌ 3-oxodocosanoyl-CoA + H+ + NADH  (mitochondria)

4. Acetyl Coenzyme A C-Acyltransferase, EC 2.3.1.16, 1.1.1.211
   3-oxodocosanoyl-CoA + CoA ⇌ acetyl-CoA + eicosanoyl-CoA  (mitochondria)

5. Acetyl Coenzyme A C-Acyltransferase, EC 2.3.1.16, 1.1.1.211
   3-oxoeicosanoyl-CoA + CoA ⇌ acetyl-CoA + stearoyl-CoA  (mitochondria)

6. HMR_3118, EC 2.3.1.16, 1.1.1.211
   3-oxooctadecanoyl-CoA + CoA ⇌ acetyl-CoA + palmitoyl-CoA  (mitochondria)

7. HMR_3125, EC 2.3.1.16, 1.1.1.211
   3-oxopalmitoyl-CoA + CoA ⇌ acetyl-CoA + myristoyl-CoA  (mitochondria)

8. HMR_3132, EC 2.3.1.16, 1.1.1.211
   3-oxotetradecanoyl-CoA + CoA ⇌ acetyl-CoA + lauroyl-CoA  (mitochondria)

9. HMR_3139, EC 2.3.1.16, 1.1.1.211
   3-oxododecanoyl-CoA + CoA ⇌ acetyl-CoA + decanoyl-CoA  (mitochondria)

10. HMR_3146, EC 2.3.1.16, 1.1.1.211
   3-oxodecanoyl-CoA + CoA ⇌ acetyl-CoA + octanoyl-CoA  (mitochondria)

11. HMR_3153, EC 2.3.1.16, 1.1.1.211
   3-oxooctanoyl-CoA + CoA ⇌ acetyl-CoA + hexanoyl-CoA  (mitochondria)

12. HMR_3160, EC 2.3.1.16, 1.1.1.211
   3-oxohexanoyl-CoA + CoA ⇌ acetyl-CoA + butyryl-CoA  (mitochondria)

13. Enoyl Coenzyme A Hydratase, EC 4.2.1.17, 1.1.1.35, 1.1.1.211, 1.3.8.7, 1.3.8.8, 1.3.8.9, 2.3.1.16
   (9E)-tetradecenoyl-CoA + 6 CoA + 5 FAD + 6 H2O + 6 NAD+ ⇌ 7 acetyl-CoA + 5 FADH2 + 6 H+ + 6 NADH  (mitochondria)

14. Enoyl Coenzyme A Hydratase, EC 4.2.1.17, 1.1.1.35, 1.1.1.211, 1.3.8.7, 1.3.8.8, 1.3.8.9, 2.3.1.16
   (13Z)-octadecenoyl-CoA + 8 CoA + 7 FAD + 8 H2O + 8 NAD+ ⇌ 9 acetyl-CoA + 7 FADH2 + 8 H+ + 8 NADH  (mitochondria)

15. Enoyl Coenzyme A Hydratase, EC 4.2.1.17, 1.1.1.35, 1.1.1.211, 1.3.8.7, 1.3.8.8, 1.3.8.9, 2.3.1.16
   (9E)-octadecenoyl-CoA + 8 CoA + 7 FAD + 8 H2O + 8 NAD+ ⇌ 9 acetyl-CoA + 7 FADH2 + 8 H+ + 8 NADH  (mitochondria)

16. Enoyl Coenzyme A Hydratase, EC 4.2.1.17, 1.1.1.35, 1.1.1.211, 1.3.8.7, 1.3.8.8, 1.3.8.9, 2.3.1.16
   (7Z)-octadecenoyl-CoA + 8 CoA + 7 FAD + 8 H2O + 8 NAD+ ⇌ 9 acetyl-CoA + 7 FADH2 + 8 H+ + 8 NADH  (mitochondria)

17. Enoyl Coenzyme A Hydratase, EC 4.2.1.17, 1.1.1.35, 1.1.1.211, 1.3.8.7, 1.3.8.8, 1.3.8.9, 2.3.1.16
   (6Z,9Z)-octadecadienoyl-CoA + 8 CoA + 6 FAD + 8 H2O + 8 NAD+ ⇌ 9 acetyl-CoA + 6 FADH2 + 8 H+ + 8 NADH  (mitochondria)

18. Enoyl Coenzyme A Hydratase, EC 4.2.1.17, 1.1.1.35, 1.1.1.211, 1.3.8.7, 1.3.8.8, 1.3.8.9, 2.3.1.16
   9-eicosenoyl-CoA + 9 CoA + 8 FAD + 9 H2O + 9 NAD+ ⇌ 10 acetyl-CoA + 8 FADH2 + 9 H+ + 9 NADH  (mitochondria)

19. Enoyl Coenzyme A Hydratase, EC 4.2.1.17, 1.1.1.35, 1.1.1.211, 1.3.8.7, 1.3.8.8, 1.3.8.9, 2.3.1.16
   (8Z,11Z)-eicosadienoyl-CoA + 9 CoA + 7 FAD + 9 H2O + 9 NAD+ ⇌ 10 acetyl-CoA + 7 FADH2 + 9 H+ + 9 NADH  (mitochondria)

20. Enoyl Coenzyme A Hydratase, EC 4.2.1.17, 1.1.1.35, 1.1.1.211, 1.3.8.7, 1.3.8.8, 1.3.8.9, 2.3.1.16
   (5Z,8Z,11Z)-eicosatrienoyl-CoA + 9 CoA + 6 FAD + 9 H2O + 9 NAD+ ⇌ 10 acetyl-CoA + 6 FADH2 + 9 H+ + 9 NADH  (mitochondria)

21. Enoyl Coenzyme A Hydratase, EC 4.2.1.17, 1.1.1.35, 1.1.1.211, 1.3.8.7, 1.3.8.8, 1.3.8.9, 2.3.1.16
   (11Z)-docosenoyl-CoA + 10 CoA + 9 FAD + 10 H2O + 10 NAD+ ⇌ 11 acetyl-CoA + 9 FADH2 + 10 H+ + 10 NADH  (mitochondria)

22. Enoyl Coenzyme A Hydratase, EC 4.2.1.17, 1.1.1.35, 1.1.1.211, 1.3.8.7, 1.3.8.8, 1.3.8.9, 2.3.1.16
   (7Z,10Z,13Z,16Z)-docosatetraenoyl-CoA + 10 CoA + 6 FAD + 10 H2O + 10 NAD+ ⇌ 11 acetyl-CoA + 6 FADH2 + 10 H+ + 10 NADH  (mitochondria)

23. Enoyl Coenzyme A Hydratase, EC 4.2.1.17, 1.1.1.35, 1.1.1.211, 1.3.8.7, 1.3.8.8, 1.3.8.9, 2.3.1.16
   (4Z,7Z,10Z,13Z,16Z)-docosapentaenoyl-CoA + 10 CoA + 5 FAD + 10 H2O + 10 NAD+ ⇌ 11 acetyl-CoA + 5 FADH2 + 10 H+ + 10 NADH  (mitochondria)

24. Enoyl Coenzyme A Hydratase, EC 4.2.1.17, 1.1.1.35, 1.1.1.211, 1.3.8.7, 1.3.8.8, 1.3.8.9, 2.3.1.16
   (11Z,14Z)-eicosadienoyl-CoA + 9 CoA + 7 FAD + 9 H2O + 9 NAD+ ⇌ 10 acetyl-CoA + 7 FADH2 + 9 H+ + 9 NADH  (mitochondria)

25. Enoyl Coenzyme A Hydratase, EC 4.2.1.17, 1.1.1.35, 1.1.1.211, 1.3.8.7, 1.3.8.8, 1.3.8.9, 2.3.1.16
   (13Z,16Z)-docosadienoyl-CoA + 10 CoA + 8 FAD + 10 H2O + 10 NAD+ ⇌ 11 acetyl-CoA + 8 FADH2 + 10 H+ + 10 NADH  (mitochondria)

26. Enoyl Coenzyme A Hydratase, EC 4.2.1.17, 1.1.1.35, 1.1.1.211, 1.3.8.7, 1.3.8.8, 1.3.8.9, 2.3.1.16
   10,13,16-docosatrienoyl-CoA + 10 CoA + 7 FAD + 10 H2O + 10 NAD+ ⇌ 11 acetyl-CoA + 7 FADH2 + 10 H+ + 10 NADH  (mitochondria)

27. Enoyl Coenzyme A Hydratase, EC 4.2.1.17, 1.1.1.35, 1.1.1.211, 1.3.8.7, 1.3.8.8, 1.3.8.9, 2.3.1.16
   8 CoA + 5 FAD + 8 H2O + linolenoyl-CoA + 8 NAD+ ⇌ 9 acetyl-CoA + 5 FADH2 + 8 H+ + 8 NADH  (mitochondria)

28. Enoyl Coenzyme A Hydratase, EC 4.2.1.17, 1.1.1.35, 1.1.1.211, 1.3.8.7, 1.3.8.8, 1.3.8.9, 2.3.1.16
   (6Z,9Z,12Z,15Z)-octadecatetraenoyl-CoA + 8 CoA + 4 FAD + 8 H2O + 8 NAD+ ⇌ 9 acetyl-CoA + 4 FADH2 + 8 H+ + 8 NADH  (mitochondria)

29. Enoyl Coenzyme A Hydratase, EC 4.2.1.17, 1.1.1.35, 1.1.1.211, 1.3.8.7, 1.3.8.8, 1.3.8.9, 2.3.1.16
   (8Z,11Z,14Z,17Z)-eicosatetraenoyl-CoA + 9 CoA + 5 FAD + 9 H2O + 9 NAD+ ⇌ 10 acetyl-CoA + 5 FADH2 + 9 H+ + 9 NADH  (mitochondria)

30. Enoyl Coenzyme A Hydratase, EC 4.2.1.17, 1.1.1.35, 1.1.1.211, 1.3.8.7, 1.3.8.8, 1.3.8.9, 2.3.1.16
   (5Z,8Z,11Z,14Z,17Z)-eicosapentaenoyl-CoA + 9 CoA + 4 FAD + 9 H2O + 9 NAD+ ⇌ 10 acetyl-CoA + 4 FADH2 + 9 H+ + 9 NADH  (mitochondria)

31. Enoyl Coenzyme A Hydratase, EC 4.2.1.17, 1.1.1.35, 1.1.1.211, 1.3.8.7, 1.3.8.8, 1.3.8.9, 2.3.1.16
   (7Z,10Z,13Z,16Z,19Z)-docosapentaenoyl-CoA + 10 CoA + 5 FAD + 10 H2O + 10 NAD+ ⇌ 11 acetyl-CoA + 5 FADH2 + 10 H+ + 10 NADH  (mitochondria)

32. HMR_3430, EC 4.2.1.17, 1.1.1.35, 1.1.1.211, 1.3.8.7, 1.3.8.8, 1.3.8.9, 2.3.1.16
   (4Z,7Z,10Z,13Z,16Z,19Z)-docosahexaenoyl-CoA + 10 CoA + 4 FAD + 10 H2O + 10 NAD+ ⇌ 11 acetyl-CoA + 4 FADH2 + 10 H+ + 10 NADH  (mitochondria)

33. Enoyl Coenzyme A Hydratase, EC 4.2.1.17, 1.1.1.35, 1.1.1.211, 1.3.8.7, 1.3.8.8, 1.3.8.9, 2.3.1.16
   (11Z,14Z,17Z)-eicosatrienoyl-CoA + 9 CoA + 6 FAD + 9 H2O + 9 NAD+ ⇌ 10 acetyl-CoA + 6 FADH2 + 9 H+ + 9 NADH  (mitochondria)

34. Enoyl Coenzyme A Hydratase, EC 4.2.1.17, 1.1.1.35, 1.1.1.211, 1.3.8.7, 1.3.8.8, 1.3.8.9, 2.3.1.16
   13,16,19-docosatrienoyl-CoA + 10 CoA + 7 FAD + 10 H2O + 10 NAD+ ⇌ 11 acetyl-CoA + 7 FADH2 + 10 H+ + 10 NADH  (mitochondria)

35. Enoyl Coenzyme A Hydratase, EC 4.2.1.17, 1.1.1.35, 1.1.1.211, 1.3.8.7, 1.3.8.8, 1.3.8.9, 2.3.1.16
   10,13,16,19-docosatetraenoyl-CoA + 10 CoA + 6 FAD + 10 H2O + 10 NAD+ ⇌ 11 acetyl-CoA + 6 FADH2 + 10 H+ + 10 NADH  (mitochondria)

36. HMR_3156, EC 1.3.8.5
   FAD + hexanoyl-CoA ⇌ (2E)-hexenoyl-CoA + FADH2  (mitochondria)

37. HMR_3157, EC 4.2.1.17
   (2E)-hexenoyl-CoA + H2O ⇌ (S)-hydroxyhexanoyl-CoA  (mitochondria)

38. HMR_3158, EC 1.1.1.35, 1.1.1.211
   (S)-hydroxyhexanoyl-CoA + NAD+ ⇌ 3-oxohexanoyl-CoA + H+ + NADH  (mitochondria)

39. Medium-Chain Acyl Coenzyme A Dehydrogenase, EC 1.3.8.7
   FAD + octanoyl-CoA ⇌ (2E)-octenoyl-CoA + FADH2  (mitochondria)

40. HMR_3150, EC 4.2.1.17
   (2E)-octenoyl-CoA + H2O ⇌ (S)-hydroxyoctanoyl-CoA  (mitochondria)

41. HMR_3151, EC 1.1.1.35, 1.1.1.211
   (S)-hydroxyoctanoyl-CoA + NAD+ ⇌ 3-oxooctanoyl-CoA + H+ + NADH  (mitochondria)

42. HMR_3142, EC 1.3.8.7
   decanoyl-CoA + FAD ⇌ (2E)-decenoyl-CoA + FADH2  (mitochondria)

43. HMR_3143, EC 4.2.1.17
   (2E)-decenoyl-CoA + H2O ⇌ (S)-hydroxydecanoyl-CoA  (mitochondria)

44. HMR_3144, EC 1.1.1.35, 1.1.1.211
   (S)-hydroxydecanoyl-CoA + NAD+ ⇌ 3-oxodecanoyl-CoA + H+ + NADH  (mitochondria)

45. HMR_3135, EC 1.3.8.7, 1.3.8.8, 1.3.8.9
   FAD + lauroyl-CoA ⇌ (2E)-dodecenoyl-CoA + FADH2  (mitochondria)

46. HMR_3136, EC 4.2.1.17
   (2E)-dodecenoyl-CoA + H2O ⇌ (S)-3-hydroxydodecanoyl-CoA  (mitochondria)

47. HMR_3137, EC 1.1.1.35, 1.1.1.211
   (S)-3-hydroxydodecanoyl-CoA + NAD+ ⇌ 3-oxododecanoyl-CoA + H+ + NADH  (mitochondria)

48. Medium-Chain Acyl Coenzyme A Dehydrogenase, EC 1.3.8.7, 1.3.8.8, 1.3.8.9
   FAD + myristoyl-CoA ⇌ (2E)-tetradecenoyl-CoA + FADH2  (mitochondria)

49. HMR_3129, EC 4.2.1.17
   (2E)-tetradecenoyl-CoA + H2O ⇌ (S)-3-hydroxytetradecanoyl-CoA  (mitochondria)

50. HMR_3130, EC 1.1.1.35, 1.1.1.211
   (S)-3-hydroxytetradecanoyl-CoA + NAD+ ⇌ 3-oxotetradecanoyl-CoA + H+ + NADH  (mitochondria)

51. HMR_3121, EC 1.3.8.7, 1.3.8.8, 1.3.8.9
   FAD + palmitoyl-CoA ⇌ (2E)-hexadecenoyl-CoA + FADH2  (mitochondria)

52. HMR_3122, EC 4.2.1.17
   (2E)-hexadecenoyl-CoA + H2O ⇌ (S)-3-hydroxyhexadecanoyl-CoA  (mitochondria)

53. HMR_3123, EC 1.1.1.35, 1.1.1.211
   (S)-3-hydroxyhexadecanoyl-CoA + NAD+ ⇌ 3-oxopalmitoyl-CoA + H+ + NADH  (mitochondria)

54. Medium-Chain Acyl Coenzyme A Dehydrogenase, EC 1.3.8.7, 1.3.8.8, 1.3.8.9
   FAD + stearoyl-CoA ⇌ (2E)-octadecenoyl-CoA + FADH2  (mitochondria)

55. Enoyl Coenzyme A Hydratase, EC 4.2.1.17
   (2E)-octadecenoyl-CoA + H2O ⇌ 3-hydroxyoctadecanoyl-CoA  (mitochondria)

56. 3-Hydroxyacyl Coenzyme A Dehydrogenase, EC 1.1.1.35, 1.1.1.211
   3-hydroxyoctadecanoyl-CoA + NAD+ ⇌ 3-oxooctadecanoyl-CoA + H+ + NADH  (mitochondria)

57. Medium-Chain Acyl Coenzyme A Dehydrogenase, EC 1.3.8.7, 1.3.8.8, 1.3.8.9
   eicosanoyl-CoA + FAD ⇌ (2E)-eicosenoyl-CoA + FADH2  (mitochondria)

58. Enoyl Coenzyme A Hydratase, EC 4.2.1.17
   (2E)-eicosenoyl-CoA + H2O ⇌ 3-hydroxyeicosanoyl-CoA  (mitochondria)

59. 3-Hydroxyacyl Coenzyme A Dehydrogenase, EC 1.1.1.35, 1.1.1.211
   3-hydroxyeicosanoyl-CoA + NAD+ ⇌ 3-oxoeicosanoyl-CoA + H+ + NADH  (mitochondria)